Nucleotide interconversion in Acinetobacter baumannii AB 1650 8
Subsystem of AGORA2 Acinetobacter baumannii AB 1650 8, a genome-scale metabolic model of Acinetobacter baumannii AB 1650 8, version 2.01. It holds 56 reactions and 31 genes.

reaction | equation | compartment | EC | gene rule | PMID
ADK1: Adenylate Kinase | AMP + ATP <-> 2 ADP | cytosol | 2.7.4.3 | 1221250.3.159_17.peg | -
ADK2: adenylate kinase (Inorganic triphosphate) | AMP + triphosphate(5-) <-> ADP + Diphosphate | cytosol | 2.7.4.3 | B746_RS0100825 | -
ADK3: Adentylate Kinase (GTP) | AMP + GTP <-> ADP + GDP | cytosol | 2.7.4.10, 2.7.4.4 | 1221250.3.159_17.peg | -
ADNCYC: Adenylate Cyclase | ATP -> 3,5-cyclic AMP(1-) + Diphosphate | cytosol | 4.6.1.1 | (B746_RS0108930 or B746_RS0115500) or (B746_RS0108930 or B746_RS0115500) | -
ADPRDP: ADPribose Diphosphatase | ADPribose + H2O -> AMP + 2 H+ + alpha-D-Ribose 5-phosphate | cytosol | 3.6.1.13 | B746_RS18580 or B746_RS0100425 | -
ADSS: Adenylosuccinate Synthase | L-aspartate + GTP + IMP -> N6-(1,2-Dicarboxyethyl)-AMP + GDP + 2 H+ + phosphate | cytosol | 6.3.4.4 | 1221250.3.2743.peg | -
AP4AH: Ap4A hydrolase | P(1),P(4)-bis(5-adenosyl) tetraphosphate(4-) + H2O -> 2 ADP + 2 H+ | cytosol | 3.6.1.41 | B746_RS0115125 | -
BPNT: 3, 5-Bisphosphate Nucleotidase | H2O + adenosine 3,5-bismonophosphate(4-) -> AMP + phosphate | cytosol | 3.1.3.7, 3.1.3.97 | B746_RS0115450 | -
CYTK1: Cytidylate Kinase (CMP) | ATP + CMP <-> ADP + CDP | cytosol | 2.7.4.14, 2.7.4.25 | B746_RS0115330 | -
ADK5: adenylate kinase (CTP) | AMP + CTP <-> ADP + CDP | cytosol | - | 1221250.3.159_17.peg | -
NDPK3: Nucleoside-Diphosphate Kinase (ATP:CDP) | ATP + CDP <-> ADP + CTP | cytosol | 2.7.4.6 | B746_RS0112935 | -
DCTPD2: dCTP deaminase | CTP + H2O + H+ -> Ammonium + UTP | cytosol | 3.5.4.13 | B746_RS0105705 | -
CTPS1: CTP Synthase (NH3) | ATP + Ammonium + UTP -> ADP + CTP + 2 H+ + phosphate | cytosol | 6.3.4.2 | B746_RS0107575 | -
NDPK2: Nucleoside-Diphosphate Kinase (ATP:UDP) | ATP + UDP <-> ADP + UTP | cytosol | 2.7.4.6 | 1221250.3.2519_16.peg | -
UTPATPT: Uridine triphosphate:AMP phosphotransferase | AMP + UTP <-> ADP + UDP | cytosol | 2.7.4.10 | 1221250.3.159_17.peg | -
RNDR3: Ribonucleoside-Diphosphate Reductase (CDP) | CDP + Reduced thioredoxin -> dCDP + H2O + Oxidized thioredoxin | cytosol | 1.17.4.1 | B746_RS0117270 or B746_RS0117280 | -
ADK8: adenylate kinase (dCTP) | AMP + dCTP <-> ADP + dCDP | cytosol | - | 1221250.3.159_17.peg | -
CYTK2: Cytidylate Kinase (dCMP) | ATP + dCMP <-> ADP + dCDP | cytosol | 2.7.4.13, 2.7.4.14, 2.7.4.25 | B746_RS0115330 | -
NDPK7: Nucleoside-Diphosphate Kinase (ATP:dCDP) | ATP + dCDP <-> ADP + dCTP | cytosol | 2.7.4.6 | B746_RS0112935 | -
DCTPD: dCTP deaminase | dCTP + H2O + H+ -> dUTP + Ammonium | cytosol | 3.5.4.13 | B746_RS0105705 | -
ADK11: adenylate kinase (dUTP) | AMP + dUTP <-> ADP + dUDP | cytosol | - | 1221250.3.159_17.peg | -
NDPK6: Nucleoside-Diphosphate Kinase (ATP:dUDP) | ATP + dUDP <-> ADP + dUTP | cytosol | 2.7.4.6 | B746_RS0112935 | -
DGK1: Deoxyguanylate Kinase (dGMP:ATP) | ATP + dGMP <-> ADP + dGDP | cytosol | 2.7.4.12, 2.7.4.13, 2.7.4.8 | B746_RS0102695 | -
ADK9: adenylate kinase (dGTP) | AMP + dGTP <-> ADP + dGDP | cytosol | - | 1221250.3.159_17.peg | -
NDPK5: Nucleoside-Diphosphate Kinase (ATP:dGDP) | ATP + dGDP <-> ADP + dGTP | cytosol | 2.7.4.6 | B746_RS0112935 | -
DURIPP: Deoxyuridine Phosphorylase | Deoxyuridine + phosphate <-> 2-Deoxy-D-ribose 1-phosphate + uracil | cytosol | 2.4.2.1, 2.4.2.2, 2.4.2.3, 2.4.2.4 | B746_RS0117745 | -
HXAND: hypoxanthine dehydrogenase | H2O + Hypoxanthine + NAD+ -> H+ + NADH + Xanthine | cytosol | 1.17.1.4 | B746_RS0116415 or B746_RS0116410 or B746_RS0116410 | -
PUNP7: Purine-Nucleoside Phosphorylase (Xanthosine) | phosphate + xanthosine <-> alpha-D-Ribose 1-phosphate + Xanthine | cytosol | 2.4.2.-, 2.4.2.1 | B746_RS0117745 | -
PUNP1: Purine-Nucleoside Phosphorylase (Adenosine) | Adenosine + phosphate <-> Adenine + alpha-D-Ribose 1-phosphate | cytosol | 2.4.2.1 | B746_RS0117745 | -
IMPD: IMP Dehydrogenase | H2O + IMP + NAD+ -> H+ + NADH + Xanthosine 5-phosphate | cytosol | 1.1.1.205 | 1221250.3.1879_19.peg | -
GMPS2: GMP Synthase | ATP + L-glutamine + H2O + Xanthosine 5-phosphate -> AMP + L-glutamate + GMP + 2 H+ + Diphosphate | cytosol | 6.3.5.2 | 1221250.3.2169_17.peg | -
GK1: Guanylate Kinase (GMP:ATP) | ATP + GMP <-> ADP + GDP | cytosol | 2.7.4.8 | B746_RS0102695 | -
GK2: guanylate kinase (GMPdATP) | dATP + GMP <-> dADP + GDP | cytosol | 2.7.4.8 | B746_RS0102695 | -
ADK7: adenylate kinase (dATP) | AMP + dATP <-> ADP + dADP | cytosol | - | 1221250.3.159_17.peg | -
NDPK8: Nucleoside-Diphosphate Kinase (ATP:dADP) | ATP + dADP <-> ADP + dATP | cytosol | 2.7.4.6 | B746_RS0112935 | -
r0345: ATP:AMP Phosphotransferase Ec:2.7.4.11 | ATP + dAMP(2-) <-> ADP + dADP | cytosol | 2.7.4.11 | B746_RS0100825 | -
NTD9: 5-Nucleotidase (GMP) | GMP + H2O -> Guanosine + phosphate | cytosol | 3.1.3.5 | B746_RS0112575 | -
NTD10: 5-Nucleotidase (XMP) | H2O + Xanthosine 5-phosphate -> phosphate + xanthosine | cytosol | 3.1.3.5 | B746_RS0112575 | -
NDPK1: Nucleoside-Diphosphate Kinase (ATP:GDP) | ATP + GDP <-> ADP + GTP | cytosol | 2.7.4.6 | B746_RS0112935 | -
NTD6: 5-Nucleotidase (dAMP) | dAMP(2-) + H2O -> 2-deoxyadenosine + phosphate | cytosol | 3.1.3.5, 3.1.3.89 | B746_RS0112575 | -
DADA: Deoxyadenosine Deaminase | 2-deoxyadenosine + H2O + H+ -> Deoxyinosine + Ammonium | cytosol | 3.5.4.4 | B746_RS0103680 or B746_RS0117125 | -
NTD7: 5-Nucleotidase (AMP) | AMP + H2O -> Adenosine + phosphate | cytosol | 3.1.3.5 | B746_RS0112575 | -
NTD8: 5-Nucleotidase (dGMP) | dGMP + H2O -> Deoxyguanosine + phosphate | cytosol | 3.1.3.5, 3.1.3.89 | B746_RS0112575 | -
PPGPPDP: guanosine-3,5-bis(diphosphate) 3-diphosphatase | H2O + Guanosine 3,5-bis(diphosphate) -> GDP + Diphosphate | cytosol | 3.1.7.2 | B746_RS0102685 or B746_RS0108705 | -
RNDR1: Ribonucleoside-Diphosphate Reductase (ADP) | ADP + Reduced thioredoxin -> dADP + H2O + Oxidized thioredoxin | cytosol | 1.17.4.1 | B746_RS0117270 or B746_RS0117280 | -
RNDR2: Ribonucleoside-Diphosphate Reductase (GDP) | GDP + Reduced thioredoxin -> dGDP + H2O + Oxidized thioredoxin | cytosol | 1.17.4.1 | B746_RS0117270 or B746_RS0117280 | -
RNDR4: Ribonucleoside-Diphosphate Reductase (UDP) | Reduced thioredoxin + UDP -> dUDP + H2O + Oxidized thioredoxin | cytosol | 1.17.4.1 | B746_RS0117270 or B746_RS0117280 | -
SADT: Sulfate Adenylyltransferase | ATP + H+ + sulfate -> 5-adenylyl sulfate(2-) + Diphosphate | cytosol | 2.7.7.4 | 1221250.3.136_10.peg or 1221250.3.137_9.peg | -
ADSK: Adenylyl-Sulfate Kinase | 5-adenylyl sulfate(2-) + ATP -> ADP + H+ + Phosphoadenosine phosphosulfate | cytosol | 2.7.1.25 | 1221250.3.137_9.peg | -
TMDS: Thymidylate Synthase | dUMP + 5,10-Methylenetetrahydrofolate -> 7,8-Dihydrofolate + dTMP | cytosol | 2.1.1.45 | 1221250.3.1980_20.peg | -
DTMPK: DTMP Kinase | ATP + dTMP -> ADP + dTDP | cytosol | 2.7.4.12, 2.7.4.13, 2.7.4.9 | B746_RS0102160 | -
ADK10: adenylate kinase (dTTP) | AMP + dTTP <-> ADP + dTDP | cytosol | - | 1221250.3.159_17.peg | -
NDPK4: Nucleoside-Diphosphate Kinase (ATP:dTDP) | ATP + dTDP <-> ADP + dTTP | cytosol | 2.7.4.6 | B746_RS0112935 | -
UMPK: UMP Kinase | ATP + UMP <-> ADP + UDP | cytosol | 2.7.4.14, 2.7.4.22, 2.7.4.4 | - | -
CYTDK3: ITPcytidine 5-phosphotransferase | Cytidine + ITP(3-) -> CMP + H+ + IDP(3-) | cytosol | 2.7.4.14 | B746_RS0115330 | -
NDPK9: Nucleoside-Diphosphate Kinase (ATP:IDP) | ATP + IDP(3-) <-> ADP + ITP(3-) | cytosol | 2.7.4.6 | B746_RS0112935 | -